Alternate Carbon Metabolism in an organism or community that the file does not name
Subsystem of iCTH754 (maranasgroup/iCTH669), a genome-scale metabolic model of an organism or community that the file does not name. It holds 32 reactions and 33 genes.
The model file names no subsystems; reactions are grouped by the subsystem or pathway that their identifiers have in BiGG, VMH, KEGG or MetaCyc, so a group may be only a fragment of its pathway.

1. Cellobiose hydrolase (CLBH), EC 3.2.1.21
   CELB_c + H2O_c → 2 D Glucose c  (cytosol)
   Genes: CLO1313_RS05115_CDS_1 [CLO1313_RS05115] or CLO1313_RS10225_CDS_1 [CLO1313_RS10225] or CLO1313_RS04225_CDS_1 [CLO1313_RS04225]

2. Glycine transaminase (GLYTA), EC 2.6.1.4, 2.6.1.44
   2 Oxoglutarate c + Glycine_c ⇌ L Glutamate c + Glyoxalate_c  (cytosol)
   Genes: CLO1313_RS09935_CDS_1 [CLO1313_RS09935]

3. Glycerol kinase (GLYK), EC 2.7.1.30
   ATP_c + Glycerol_c → ADP_c + Glycerol 3 phosphate c + H plus c  (cytosol)
   Genes: CLO1313_RS00380_CDS_1 [CLO1313_RS00380]

4. Xylulokinase (XYLK), EC 2.7.1.7
   ATP_c + D Lyxulose c ⇌ ADP_c + H plus c + D Xylulose5 phosphate c  (cytosol)

5. Glycerol-3-phosphate dehydrogenase (NADP) (G3PD2), EC 1.1.1.94
   Glycerone phosphate c + H plus c + NADPH_c → Glycerol 3 phosphate c + NADP_c  (cytosol)
   Genes: CLO1313_RS06065_CDS_1 [CLO1313_RS06065]

6. Aldehyde dehydrogenase (acetaldehyde, NADP) (ALDD2y), EC 1.2.1.4, 1.2.1.5
   Acetaldehyde_c + H2O_c + NADP_c → Acetate_c + 2 H plus c + NADPH_c  (cytosol)
   Genes: CLO1313_RS14795_CDS_1 [CLO1313_RS14795]

7. Hydroxypyruvate reductase (NADH) (HPYRRx), EC 1.1.1.26, 1.1.1.29, 1.1.1.81
   Glycerate_c + NAD_c ⇌ H plus c + Hydroxypyruvate_c + NADH_c  (cytosol)
   Genes: CLO1313_RS09880_CDS_1 [CLO1313_RS09880]

8. 3,5-cyclic-nucleotide phosphodiesterase (CDGUNPD), EC 3.1.4.52
   cdiGMP_c + H2O_c ⇌ 5-Phosphoguanylyl(3->5)guanosine + H plus c  (cytosol)
   Genes: CLO1313_RS09170_CDS_1 [CLO1313_RS09170]

9. Propane-1,2-diol:NADP+ 1-oxidoreductase (PPDOy), EC 1.1.1.55
   R 1 2 Propanediol c + NADP_c ⇌ H plus c + L Lactaldehyde c + NADPH_c  (cytosol)

10. Hexokinase (D-fructose:ATP) (HEX7), EC 2.7.1.4
   ATP_c + D Fructose c → ADP_c + D fructose 6 phosphate c + H plus c  (cytosol)
   Genes: CLO1313_RS09265_CDS_1 [CLO1313_RS09265]

11. Phosphopentomutase (PPM), EC 5.4.2.2, 5.4.2.7
   Ribose 1 phosphate c ⇌ ribose 5 phosphate c  (cytosol)
   Genes: CLO1313_RS05070_CDS_1 [CLO1313_RS05070] or CLO1313_RS07800_CDS_1 [CLO1313_RS07800]

12. Phosphomannomutase (PMANM), EC 5.4.2.8
   D mannose 6 phosphate c ⇌ D Mannose1 phosphate c  (cytosol)
   Genes: CLO1313_RS05070_CDS_1 [CLO1313_RS05070] or CLO1313_RS05760_CDS_1 [CLO1313_RS05760] or CLO1313_RS13370_CDS_1 [CLO1313_RS13370]

13. N-acetylglucosamine-6-phosphate deacetylase (AGDC), EC 3.5.1.25
   N Acetyl D glucosamine 6 phosphate c + H2O_c → Acetate_c + D Glucosamine phosphate c  (cytosol)
   Genes: CLO1313_RS14490_CDS_1 [CLO1313_RS14490]

14. Phosphopentomutase 2 (deoxyribose) (PPM2), EC 5.4.2.7
   deoxyribose 1 phosphate c ⇌ deoxyribose 5 phosphate c  (cytosol)
   Genes: CLO1313_RS07800_CDS_1 [CLO1313_RS07800]

15. Deoxyribose-phosphate aldolase (DRPA), EC 4.1.2.4
   deoxyribose 5 phosphate c → Acetaldehyde_c + Glyceraldehyde3 phosphate c  (cytosol)
   Genes: CLO1313_RS11920_CDS_1 [CLO1313_RS11920] or CLO1313_RS13275_CDS_1 [CLO1313_RS13275] or CLO1313_RS13340_CDS_1 [CLO1313_RS13340] Closed in the default model.

16. Aldehyde dehydrogenase (acetaldehyde, NAD) (ALDD2x), EC 1.2.1.3, 1.2.1.5
   Acetaldehyde_c + H2O_c + NAD_c → Acetate_c + 2 H plus c + NADH_c  (cytosol)
   Genes: CLO1313_RS14795_CDS_1 [CLO1313_RS14795]

17. Phosphofructokinase (tagatose, ATP) (PFK_2), EC 2.7.1.11, 2.7.1.56, 2.7.1.144
   ATP_c + D Tagatose 6 phosphate c → ADP_c + H plus c + D Tagatose 1 6 biphosphate c  (cytosol)
   Genes: CLO1313_RS05090_CDS_1 [CLO1313_RS05090] or CLO1313_RS09485_CDS_1 [CLO1313_RS09485] or CLO1313_RS13340_CDS_1 [CLO1313_RS13340]

18. Tagatose-bisphosphate aldolase (TGBPA), EC 4.1.2.40
   D Tagatose 1 6 biphosphate c → Glycerone phosphate c + Glyceraldehyde3 phosphate c  (cytosol)
   Genes: CLO1313_RS09480_CDS_1 [CLO1313_RS09480]

19. B-galactosidase (LACZ), EC 3.2.1.23, 3.2.1.108
   H2O_c + LACT_c → Galactose_c + D Glucose c  (cytosol)
   Genes: CLO1313_RS14535_CDS_1 [CLO1313_RS14535]

20. Phosphoglucomutase (PGMT), EC 5.4.2.2, 5.4.2.5
   Glucose 1 phosphate c ⇌ D glucose 6 phosphate c  (cytosol)
   Genes: CLO1313_RS05070_CDS_1 [CLO1313_RS05070]

21. Aldehyde dehydrogenase (phenylacetaldehyde, NAD) (ALDD19xr), EC 1.2.1.5, 1.2.1.39
   H2O_c + NAD_c + alpha Tolualdehyde c → H plus c + NADH_c + PACT_c  (cytosol)

22. Phenylacetate-CoA ligase (PACCOAL), EC 6.2.1.30
   ATP_c + CoA_c + PACT_c → AMP_c + 2 H plus c + Phenylacetyl CoA c + PPi_c  (cytosol)
   Genes: CLO1313_RS08140_CDS_1 [CLO1313_RS08140] or CLO1313_RS01925_CDS_1 [CLO1313_RS01925]

23. Propionate kinase reverse direction (PPAKr), EC 6.2.1.1, 6.2.1.17
   ATP_c + Propionate_c ⇌ Propionyladenylate + PPi_c  (cytosol)
   Genes: CLO1313_RS06035_CDS_1 [CLO1313_RS06035] or CLO1313_RS08515_CDS_1 [CLO1313_RS08515]

24. L-fuculokinase (FCLK), EC 2.7.1.51
   ATP_c + L Fucose c → ADP_c + L Fuculose1 phosphate c + H plus c  (cytosol)

25. L-fuculose 1-phosphate aldolase (FCLPA), EC 4.1.2.17
   L Fuculose1 phosphate c → Glycerone phosphate c + L Lactaldehyde c  (cytosol)
   Genes: CLO1313_RS09650_CDS_1 [CLO1313_RS09650]

26. Methylmalonyl-CoA decarboxylase (Sodium) (MMCD), EC 4.1.1.41
   H plus e [extracellular space] + D methylmalonyl CoA c [cytosol] → CO2_c [cytosol] + Propionyl CoA c [cytosol]
   Genes: CLO1313_RS08660_CDS_1 [CLO1313_RS08660]

27. Phosphate acetyltransferase (PTA2), EC 2.3.1.8
   Phosphate_c + Propionyl CoA c → CoA_c + Propionyl phosphate c  (cytosol)
   Genes: CLO1313_RS06030_CDS_1 [CLO1313_RS06030] or CLO1313_RS06500_CDS_1 [CLO1313_RS06500]

28. 2-Oxobutanoate formate lyase (OBTFL), EC 2.3.1.54
   2 Oxobutyrate c + CoA_c → Formate_c + Propionyl CoA c  (cytosol)
   Genes: CLO1313_RS08685_CDS_1 [CLO1313_RS08685]

29. 2-methylcitrate synthase (MCITS), EC 2.3.3.5
   H2O_c + Oxaloacetate_c + Propionyl CoA c → 2 Methylcitrate c + CoA_c + H plus c  (cytosol)
   Genes: CLO1313_RS02945_CDS_1 [CLO1313_RS02945]

30. 3-methyl-2-oxobutanoate dehydrogenase (ferredoxin) (VOR2b), EC 1.2.7.7
   3 Methyl 2 oxobutanoate c + CoA_c + 2 Oxidizedferredoxin_c → CO2_c + 2 Reducedferredoxin_c + H plus c + Isobutyryl CoA c  (cytosol)
   Genes: CLO1313_RS06860_CDS_1 [CLO1313_RS06860]

31. 4-methyl-2-oxopentaoate dehydrogenase (ferredoxin) (VOR1b), EC 1.2.7.7
   4MOP_c + CoA_c + 2 Oxidizedferredoxin_c → CO2_c + 2 Reducedferredoxin_c + H plus c + Isovaleryl CoA c  (cytosol)
   Genes: CLO1313_RS06860_CDS_1 [CLO1313_RS06860]

32. 3-methyl-2-oxobutanoate dehydrogenase (ferredoxin) (VOR3b), EC 1.2.7.7
   3MOP_c + CoA_c + 2 Oxidizedferredoxin_c → 2 Methylbutyryl CoA c + CO2_c + 2 Reducedferredoxin_c + H plus c  (cytosol)
   Genes: CLO1313_RS06860_CDS_1 [CLO1313_RS06860]